One subsystem of AGORA2 Escherichia coli O157 H7 str EC1212, a genome-scale metabolic model of Escherichia coli O157 H7 str EC1212, version 2.01: 8 reactions and 7 genes.

- (S)-3-hydroxybutanoyl-CoA(4-) <-> (R)-3-hydroxybutanoyl-CoA(4-) in the cytosol. (S)-3-Hydroxybutanoyl-coa[c] 3-epimerase (EC 5.1.2.3), encoded by ECOD_RS13590 or ECOD_RS0125325. MetaNetX MNXR6494.
- Acetoacetyl-CoA + Acetate <-> Acetoacetate + Acetyl-CoA in the cytosol. Acetyl-CoA:acetoacetyl-CoA transferase, reversible (EC 2.8.3.8), encoded by ECOD_RS03080 and ECOD_RS03080. MetaNetX MNXR340.
- Acetate + Butanoyl-CoA <-> Acetyl-CoA + Butyrate in the cytosol. Acetyl-CoA:butyrate-CoA transferase, reversible (EC 2.8.3.8), encoded by ECOD_RS03080 and ECOD_RS03080. MetaNetX MNXR980.
- Flavin adenine dinucleotide oxidized + glutaryl-CoA(5-) + proton -> crotonoyl-CoA(4-) + Carbon dioxide + Flavin adenine dinucleotide reduced in the cytosol. glutaryl-CoA dehydrogenase (EC 1.3.8.6), no gene assigned. MetaNetX MNXR83034.
- crotonoyl-CoA(4-) + proton + Nicotinamide adenine dinucleotide - reduced <-> Butanoyl-CoA + Nicotinamide adenine dinucleotide in the cytosol. acyl-CoA dehydrogenase (butanoyl-CoA) (EC 1.3.8.1), encoded by ECOD_RS17545. MetaNetX MNXR410.
- D-Malate + Nicotinamide adenine dinucleotide -> Carbon dioxide + Nicotinamide adenine dinucleotide - reduced + Pyruvate in the cytosol. malate decarboxylating oxidoreductase (decarboxylating) (EC 1.1.1.83), encoded by ECOD_RS02540 and ECOD_RS02540. MetaNetX MNXR3382.
- Water + Nicotinamide adenine dinucleotide + Succinic semialdehyde <-> 2 proton + Nicotinamide adenine dinucleotide - reduced + Succinate in the cytosol. succinate-semialdehyde dehydrogenase (NAD), reversible (EC 1.2.1.16, 1.2.1.24), encoded by ECOD_RS10475. MetaNetX MNXR4909.
- Water + Nicotinamide adenine dinucleotide phosphate + Succinic semialdehyde <-> 2 proton + Nicotinamide adenine dinucleotide phosphate - reduced + Succinate in the cytosol. succinate-semialdehyde dehydrogenase (NADP), reversible (EC 1.2.1.16), encoded by ECOD_RS07035. MetaNetX MNXR4910.

Genes: ECOD_RS13590, ECOD_RS0125325, ECOD_RS03080, ECOD_RS17545, ECOD_RS02540, ECOD_RS10475, ECOD_RS07035

Subsystem: Butanoate metabolism